# Fatty acid metabolism - Alkalilimnicola ehrlichii
KEGG pathway aeh01212
Organism: Alkalilimnicola ehrlichii (Prokaryotes > Bacteria > other Gammaproteobacteria > Alkalilimnicola)
Projected from a reference pathway through KEGG orthologs, so not all of it need apply to this organism.
Class: Pathway map

Fatty acid biosynthesis, elongation (module M00083, complete in this genome)
1. Acetyl-[acyl-carrier protein] + Malonyl-[acyl-carrier protein] => Acetoacetyl-[acp]. Acetyl-[acyl-carrier protein] + Malonyl-[acyl-carrier protein] <=> Acetoacetyl-[acp] + CO2 + Acyl-carrier protein (R04355, EC 2.3.1.179, 2.3.1.41). Catalysed by 3-oxoacyl-[acyl-carrier-protein] synthase I: Mlg_1373; 3-oxoacyl-[acyl-carrier-protein] synthase II: Mlg_1419.
2. Acetoacetyl-[acp] => (3R)-3-Hydroxybutanoyl-[acyl-carrier protein]. (3R)-3-Hydroxybutanoyl-[acyl-carrier protein] + NADP+ <=> Acetoacetyl-[acp] + NADPH + H+ (R04533, EC 1.1.1.100). Catalysed by 3-oxoacyl-[acyl-carrier protein] reductase: Mlg_1421.
3. (3R)-3-Hydroxybutanoyl-[acyl-carrier protein] => But-2-enoyl-[acyl-carrier protein]. (3R)-3-Hydroxybutanoyl-[acyl-carrier protein] <=> But-2-enoyl-[acyl-carrier protein] + H2O (R04428, EC 4.2.1.59). Catalysed by 3-hydroxyacyl-[acyl-carrier protein] dehydratase / trans-2-decenoyl-[acyl-carrier protein] isomerase: Mlg_1374; 3-hydroxyacyl-[acyl-carrier-protein] dehydratase: Mlg_1853.
4. But-2-enoyl-[acyl-carrier protein] => Butyryl-[acp]. Butyryl-[acp] + NAD+ <=> But-2-enoyl-[acyl-carrier protein] + NADH + H+ (R04429, EC 1.3.1.9). Catalysed by enoyl-[acyl-carrier protein] reductase I: Mlg_2277, Mlg_2379. Alternatively: Butyryl-[acp] + NADP+ <=> But-2-enoyl-[acyl-carrier protein] + NADPH + H+ (R04430, EC 1.3.1.10). Catalysed by enoyl-[acyl-carrier protein] reductase I: Mlg_2277, Mlg_2379.
5. Butyryl-[acp] + Malonyl-[acyl-carrier protein] => 3-Oxohexanoyl-[acp]. Butyryl-[acp] + Malonyl-[acyl-carrier protein] <=> 3-Oxohexanoyl-[acp] + CO2 + Acyl-carrier protein (R04952, EC 2.3.1.179, 2.3.1.41). Catalysed by 3-oxoacyl-[acyl-carrier-protein] synthase I: Mlg_1373; 3-oxoacyl-[acyl-carrier-protein] synthase II: Mlg_1419.
6. 3-Oxohexanoyl-[acp] => (3R)-3-Hydroxyhexanoyl-[acyl-carrier protein]. (3R)-3-Hydroxyhexanoyl-[acyl-carrier protein] + NADP+ <=> 3-Oxohexanoyl-[acp] + NADPH + H+ (R04953, EC 1.1.1.100). Catalysed by 3-oxoacyl-[acyl-carrier protein] reductase: Mlg_1421.
7. (3R)-3-Hydroxyhexanoyl-[acyl-carrier protein] => trans-Hex-2-enoyl-[acp]. (3R)-3-Hydroxyhexanoyl-[acyl-carrier protein] <=> trans-Hex-2-enoyl-[acp] + H2O (R04954, EC 4.2.1.59). Catalysed by 3-hydroxyacyl-[acyl-carrier protein] dehydratase / trans-2-decenoyl-[acyl-carrier protein] isomerase: Mlg_1374; 3-hydroxyacyl-[acyl-carrier-protein] dehydratase: Mlg_1853.
8. trans-Hex-2-enoyl-[acp] => Hexanoyl-[acp]. Hexanoyl-[acp] + NAD+ <=> trans-Hex-2-enoyl-[acp] + NADH + H+ (R04955, EC 1.3.1.9). Catalysed by enoyl-[acyl-carrier protein] reductase I: Mlg_2277, Mlg_2379. Alternatively: Hexanoyl-[acp] + NADP+ <=> trans-Hex-2-enoyl-[acp] + NADPH + H+ (R04956, EC 1.3.1.10). Catalysed by enoyl-[acyl-carrier protein] reductase I: Mlg_2277, Mlg_2379.
9. Hexanoyl-[acp] + Malonyl-[acyl-carrier protein] => 3-Oxooctanoyl-[acp]. Hexanoyl-[acp] + Malonyl-[acyl-carrier protein] <=> 3-Oxooctanoyl-[acp] + CO2 + Acyl-carrier protein (R04957, EC 2.3.1.179, 2.3.1.41). Catalysed by 3-oxoacyl-[acyl-carrier-protein] synthase I: Mlg_1373; 3-oxoacyl-[acyl-carrier-protein] synthase II: Mlg_1419.
10. 3-Oxooctanoyl-[acp] => (3R)-3-Hydroxyoctanoyl-[acyl-carrier protein]. (3R)-3-Hydroxyoctanoyl-[acyl-carrier protein] + NADP+ <=> 3-Oxooctanoyl-[acp] + NADPH + H+ (R04536, EC 1.1.1.100). Catalysed by 3-oxoacyl-[acyl-carrier protein] reductase: Mlg_1421.
11. (3R)-3-Hydroxyoctanoyl-[acyl-carrier protein] => trans-Oct-2-enoyl-[acp]. (3R)-3-Hydroxyoctanoyl-[acyl-carrier protein] <=> trans-Oct-2-enoyl-[acp] + H2O (R04537, EC 4.2.1.59). Catalysed by 3-hydroxyacyl-[acyl-carrier protein] dehydratase / trans-2-decenoyl-[acyl-carrier protein] isomerase: Mlg_1374; 3-hydroxyacyl-[acyl-carrier-protein] dehydratase: Mlg_1853.
12. trans-Oct-2-enoyl-[acp] => Octanoyl-[acp]. Octanoyl-[acp] + NAD+ <=> trans-Oct-2-enoyl-[acp] + NADH + H+ (R04958, EC 1.3.1.9). Catalysed by enoyl-[acyl-carrier protein] reductase I: Mlg_2277, Mlg_2379. Alternatively: Octanoyl-[acp] + NADP+ <=> trans-Oct-2-enoyl-[acp] + NADPH + H+ (R04959, EC 1.3.1.10). Catalysed by enoyl-[acyl-carrier protein] reductase I: Mlg_2277, Mlg_2379.
13. Octanoyl-[acp] + Malonyl-[acyl-carrier protein] => 3-Oxodecanoyl-[acp]. Octanoyl-[acp] + Malonyl-[acyl-carrier protein] <=> 3-Oxodecanoyl-[acp] + CO2 + Acyl-carrier protein (R04960, EC 2.3.1.179, 2.3.1.41). Catalysed by 3-oxoacyl-[acyl-carrier-protein] synthase I: Mlg_1373; 3-oxoacyl-[acyl-carrier-protein] synthase II: Mlg_1419.
14. 3-Oxodecanoyl-[acp] => (3R)-3-Hydroxydecanoyl-[acyl-carrier protein]. (3R)-3-Hydroxydecanoyl-[acyl-carrier protein] + NADP+ <=> 3-Oxodecanoyl-[acp] + NADPH (R04534, EC 1.1.1.100). Catalysed by 3-oxoacyl-[acyl-carrier protein] reductase: Mlg_1421.
15. (3R)-3-Hydroxydecanoyl-[acyl-carrier protein] => trans-Dec-2-enoyl-[acp]. (3R)-3-Hydroxydecanoyl-[acyl-carrier protein] <=> trans-Dec-2-enoyl-[acp] + H2O (R04535, EC 4.2.1.59). Catalysed by 3-hydroxyacyl-[acyl-carrier protein] dehydratase / trans-2-decenoyl-[acyl-carrier protein] isomerase: Mlg_1374; 3-hydroxyacyl-[acyl-carrier-protein] dehydratase: Mlg_1853.
16. trans-Dec-2-enoyl-[acp] => Decanoyl-[acp]. Decanoyl-[acp] + NAD+ <=> trans-Dec-2-enoyl-[acp] + NADH + H+ (R04961, EC 1.3.1.9). Catalysed by enoyl-[acyl-carrier protein] reductase I: Mlg_2277, Mlg_2379. Alternatively: Decanoyl-[acp] + NADP+ <=> trans-Dec-2-enoyl-[acp] + NADPH + H+ (R04962, EC 1.3.1.10). Catalysed by enoyl-[acyl-carrier protein] reductase I: Mlg_2277, Mlg_2379.
17. Decanoyl-[acp] + Malonyl-[acyl-carrier protein] => 3-Oxododecanoyl-[acp]. Decanoyl-[acp] + Malonyl-[acyl-carrier protein] <=> 3-Oxododecanoyl-[acp] + CO2 + Acyl-carrier protein (R04963, EC 2.3.1.179, 2.3.1.41). Catalysed by 3-oxoacyl-[acyl-carrier-protein] synthase I: Mlg_1373; 3-oxoacyl-[acyl-carrier-protein] synthase II: Mlg_1419.
18. 3-Oxododecanoyl-[acp] => (3R)-3-Hydroxydodecanoyl-[acyl-carrier protein]. (3R)-3-Hydroxydodecanoyl-[acyl-carrier protein] + NADP+ <=> 3-Oxododecanoyl-[acp] + NADPH + H+ (R04964, EC 1.1.1.100). Catalysed by 3-oxoacyl-[acyl-carrier protein] reductase: Mlg_1421.
19. (3R)-3-Hydroxydodecanoyl-[acyl-carrier protein] => trans-Dodec-2-enoyl-[acp]. (3R)-3-Hydroxydodecanoyl-[acyl-carrier protein] <=> trans-Dodec-2-enoyl-[acp] + H2O (R04965, EC 4.2.1.59). Catalysed by 3-hydroxyacyl-[acyl-carrier protein] dehydratase / trans-2-decenoyl-[acyl-carrier protein] isomerase: Mlg_1374; 3-hydroxyacyl-[acyl-carrier-protein] dehydratase: Mlg_1853.
20. trans-Dodec-2-enoyl-[acp] => Dodecanoyl-[acyl-carrier protein]. Dodecanoyl-[acyl-carrier protein] + NAD+ <=> trans-Dodec-2-enoyl-[acp] + NADH + H+ (R04724, EC 1.3.1.9). Catalysed by enoyl-[acyl-carrier protein] reductase I: Mlg_2277, Mlg_2379. Alternatively: Dodecanoyl-[acyl-carrier protein] + NADP+ <=> trans-Dodec-2-enoyl-[acp] + NADPH + H+ (R04725, EC 1.3.1.10). Catalysed by enoyl-[acyl-carrier protein] reductase I: Mlg_2277, Mlg_2379.
21. Dodecanoyl-[acyl-carrier protein] + Malonyl-[acyl-carrier protein] => 3-Oxotetradecanoyl-[acp]. Dodecanoyl-[acyl-carrier protein] + Malonyl-[acyl-carrier protein] <=> 3-Oxotetradecanoyl-[acp] + CO2 + Acyl-carrier protein (R04726, EC 2.3.1.179, 2.3.1.41). Catalysed by 3-oxoacyl-[acyl-carrier-protein] synthase I: Mlg_1373; 3-oxoacyl-[acyl-carrier-protein] synthase II: Mlg_1419.
22. 3-Oxotetradecanoyl-[acp] => (3R)-3-Hydroxytetradecanoyl-[acyl-carrier protein]. (3R)-3-Hydroxytetradecanoyl-[acyl-carrier protein] + NADP+ <=> 3-Oxotetradecanoyl-[acp] + NADPH + H+ (R04566, EC 1.1.1.100). Catalysed by 3-oxoacyl-[acyl-carrier protein] reductase: Mlg_1421.
23. (3R)-3-Hydroxytetradecanoyl-[acyl-carrier protein] => trans-Tetradec-2-enoyl-[acp]. (3R)-3-Hydroxytetradecanoyl-[acyl-carrier protein] <=> trans-Tetradec-2-enoyl-[acp] + H2O (R04568, EC 4.2.1.59). Catalysed by 3-hydroxyacyl-[acyl-carrier protein] dehydratase / trans-2-decenoyl-[acyl-carrier protein] isomerase: Mlg_1374; 3-hydroxyacyl-[acyl-carrier-protein] dehydratase: Mlg_1853.
24. trans-Tetradec-2-enoyl-[acp] => Tetradecanoyl-[acp]. Tetradecanoyl-[acp] + NAD+ <=> trans-Tetradec-2-enoyl-[acp] + NADH + H+ (R04966, EC 1.3.1.9). Catalysed by enoyl-[acyl-carrier protein] reductase I: Mlg_2277, Mlg_2379. Alternatively: Tetradecanoyl-[acp] + NADP+ <=> trans-Tetradec-2-enoyl-[acp] + NADPH + H+ (R04967, EC 1.3.1.10). Catalysed by enoyl-[acyl-carrier protein] reductase I: Mlg_2277, Mlg_2379.
25. Tetradecanoyl-[acp] + Malonyl-[acyl-carrier protein] => 3-Oxohexadecanoyl-[acp]. Tetradecanoyl-[acp] + Malonyl-[acyl-carrier protein] <=> 3-Oxohexadecanoyl-[acp] + CO2 + Acyl-carrier protein (R04968, EC 2.3.1.179, 2.3.1.41). Catalysed by 3-oxoacyl-[acyl-carrier-protein] synthase I: Mlg_1373; 3-oxoacyl-[acyl-carrier-protein] synthase II: Mlg_1419.
26. 3-Oxohexadecanoyl-[acp] => (3R)-3-Hydroxypalmitoyl-[acyl-carrier protein]. (3R)-3-Hydroxypalmitoyl-[acyl-carrier protein] + NADP+ <=> 3-Oxohexadecanoyl-[acp] + NADPH + H+ (R04543, EC 1.1.1.100). Catalysed by 3-oxoacyl-[acyl-carrier protein] reductase: Mlg_1421.
27. (3R)-3-Hydroxypalmitoyl-[acyl-carrier protein] => trans-Hexadec-2-enoyl-[acp]. (3R)-3-Hydroxypalmitoyl-[acyl-carrier protein] <=> trans-Hexadec-2-enoyl-[acp] + H2O (R04544, EC 4.2.1.59). Catalysed by 3-hydroxyacyl-[acyl-carrier protein] dehydratase / trans-2-decenoyl-[acyl-carrier protein] isomerase: Mlg_1374; 3-hydroxyacyl-[acyl-carrier-protein] dehydratase: Mlg_1853.
28. trans-Hexadec-2-enoyl-[acp] => Hexadecanoyl-[acp]. Hexadecanoyl-[acp] + NAD+ <=> trans-Hexadec-2-enoyl-[acp] + NADH + H+ (R04969, EC 1.3.1.9). Catalysed by enoyl-[acyl-carrier protein] reductase I: Mlg_2277, Mlg_2379. Alternatively: Hexadecanoyl-[acp] + NADP+ <=> trans-Hexadec-2-enoyl-[acp] + NADPH + H+ (R04970, EC 1.3.1.10). Catalysed by enoyl-[acyl-carrier protein] reductase I: Mlg_2277, Mlg_2379.

beta-Oxidation (module M00087, complete in this genome)
1. Palmitoyl-CoA => trans-Hexadec-2-enoyl-CoA. Palmitoyl-CoA + FAD <=> trans-Hexadec-2-enoyl-CoA + FADH2 (R01279, EC 1.3.99.-). Catalysed by acyl-CoA dehydrogenase: Mlg_2124, Mlg_2128.
2. trans-Hexadec-2-enoyl-CoA <=> (S)-3-Hydroxyhexadecanoyl-CoA. (S)-3-Hydroxyhexadecanoyl-CoA <=> trans-Hexadec-2-enoyl-CoA + H2O (R04738, EC 4.2.1.17). Catalysed by 3-hydroxyacyl-CoA dehydrogenase / enoyl-CoA hydratase / 3-hydroxybutyryl-CoA epimerase: Mlg_2111.
3. (S)-3-Hydroxyhexadecanoyl-CoA <=> 3-Oxopalmitoyl-CoA. (S)-3-Hydroxyhexadecanoyl-CoA + NAD+ <=> 3-Oxopalmitoyl-CoA + NADH + H+ (R04737, EC 1.1.1.35). Catalysed by 3-hydroxyacyl-CoA dehydrogenase / enoyl-CoA hydratase / 3-hydroxybutyryl-CoA epimerase: Mlg_2111; 3-hydroxyacyl-CoA dehydrogenase: Mlg_2126.
4. 3-Oxopalmitoyl-CoA <=> Tetradecanoyl-CoA + Acetyl-CoA. Tetradecanoyl-CoA + Acetyl-CoA <=> CoA + 3-Oxopalmitoyl-CoA (R03991, EC 2.3.1.16). Catalysed by acetyl-CoA acyltransferase: Mlg_2110, Mlg_2125.
5. Tetradecanoyl-CoA => trans-Tetradec-2-enoyl-CoA. Tetradecanoyl-CoA + FAD <=> trans-Tetradec-2-enoyl-CoA + FADH2 (R03990, EC 1.3.99.-). Catalysed by acyl-CoA dehydrogenase: Mlg_2124, Mlg_2128.
6. trans-Tetradec-2-enoyl-CoA <=> (S)-3-Hydroxytetradecanoyl-CoA. (S)-3-Hydroxytetradecanoyl-CoA <=> trans-Tetradec-2-enoyl-CoA + H2O (R04740, EC 4.2.1.17). Catalysed by 3-hydroxyacyl-CoA dehydrogenase / enoyl-CoA hydratase / 3-hydroxybutyryl-CoA epimerase: Mlg_2111.
7. (S)-3-Hydroxytetradecanoyl-CoA <=> 3-Oxotetradecanoyl-CoA. (S)-3-Hydroxytetradecanoyl-CoA + NAD+ <=> 3-Oxotetradecanoyl-CoA + NADH (R04739, EC 1.1.1.35). Catalysed by 3-hydroxyacyl-CoA dehydrogenase / enoyl-CoA hydratase / 3-hydroxybutyryl-CoA epimerase: Mlg_2111; 3-hydroxyacyl-CoA dehydrogenase: Mlg_2126.
8. 3-Oxotetradecanoyl-CoA <=> Lauroyl-CoA + Acetyl-CoA. Lauroyl-CoA + Acetyl-CoA <=> CoA + 3-Oxotetradecanoyl-CoA (R03858, EC 2.3.1.16). Catalysed by acetyl-CoA acyltransferase: Mlg_2110, Mlg_2125.
9. Lauroyl-CoA => 2-trans-Dodecenoyl-CoA. Lauroyl-CoA + FAD <=> 2-trans-Dodecenoyl-CoA + FADH2 (R03857, EC 1.3.99.-). Catalysed by acyl-CoA dehydrogenase: Mlg_2124, Mlg_2128.
10. 2-trans-Dodecenoyl-CoA <=> (S)-3-Hydroxydodecanoyl-CoA. (S)-3-Hydroxydodecanoyl-CoA <=> 2-trans-Dodecenoyl-CoA + H2O (R04170, EC 4.2.1.17). Catalysed by 3-hydroxyacyl-CoA dehydrogenase / enoyl-CoA hydratase / 3-hydroxybutyryl-CoA epimerase: Mlg_2111.
11. (S)-3-Hydroxydodecanoyl-CoA <=> 3-Oxododecanoyl-CoA. (S)-3-Hydroxydodecanoyl-CoA + NAD+ <=> 3-Oxododecanoyl-CoA + NADH + H+ (R04741, EC 1.1.1.35). Catalysed by 3-hydroxyacyl-CoA dehydrogenase / enoyl-CoA hydratase / 3-hydroxybutyryl-CoA epimerase: Mlg_2111; 3-hydroxyacyl-CoA dehydrogenase: Mlg_2126.
12. 3-Oxododecanoyl-CoA <=> Decanoyl-CoA + Acetyl-CoA. Decanoyl-CoA + Acetyl-CoA <=> CoA + 3-Oxododecanoyl-CoA (R04742, EC 2.3.1.16). Catalysed by acetyl-CoA acyltransferase: Mlg_2110, Mlg_2125.
13. Decanoyl-CoA => trans-Dec-2-enoyl-CoA. Decanoyl-CoA + FAD <=> trans-Dec-2-enoyl-CoA + FADH2 (R04754, EC 1.3.99.-). Catalysed by acyl-CoA dehydrogenase: Mlg_2124, Mlg_2128.
14. trans-Dec-2-enoyl-CoA <=> (S)-Hydroxydecanoyl-CoA. (S)-Hydroxydecanoyl-CoA <=> trans-Dec-2-enoyl-CoA + H2O (R04744, EC 4.2.1.17). Catalysed by 3-hydroxyacyl-CoA dehydrogenase / enoyl-CoA hydratase / 3-hydroxybutyryl-CoA epimerase: Mlg_2111.
15. (S)-Hydroxydecanoyl-CoA <=> 3-Oxodecanoyl-CoA. (S)-Hydroxydecanoyl-CoA + NAD+ <=> 3-Oxodecanoyl-CoA + NADH + H+ (R04743, EC 1.1.1.35). Catalysed by 3-hydroxyacyl-CoA dehydrogenase: Mlg_2126.
16. 3-Oxodecanoyl-CoA <=> Octanoyl-CoA + Acetyl-CoA. Octanoyl-CoA + Acetyl-CoA <=> CoA + 3-Oxodecanoyl-CoA (R03778, EC 2.3.1.16). Catalysed by acetyl-CoA acyltransferase: Mlg_2110, Mlg_2125.
17. Octanoyl-CoA => trans-Oct-2-enoyl-CoA. Octanoyl-CoA + FAD <=> trans-Oct-2-enoyl-CoA + FADH2 (R03777, EC 1.3.99.-). Catalysed by acyl-CoA dehydrogenase: Mlg_2124, Mlg_2128.
18. trans-Oct-2-enoyl-CoA <=> (S)-3-Hydroxyoctanoyl-CoA. (S)-3-Hydroxyoctanoyl-CoA <=> trans-Oct-2-enoyl-CoA + H2O (R04746, EC 4.2.1.17). Catalysed by 3-hydroxyacyl-CoA dehydrogenase / enoyl-CoA hydratase / 3-hydroxybutyryl-CoA epimerase: Mlg_2111.
19. (S)-3-Hydroxyoctanoyl-CoA <=> 3-Oxooctanoyl-CoA. (S)-3-Hydroxyoctanoyl-CoA + NAD+ <=> 3-Oxooctanoyl-CoA + NADH + H+ (R04745, EC 1.1.1.35). Catalysed by 3-hydroxyacyl-CoA dehydrogenase / enoyl-CoA hydratase / 3-hydroxybutyryl-CoA epimerase: Mlg_2111; 3-hydroxyacyl-CoA dehydrogenase: Mlg_2126.
20. 3-Oxooctanoyl-CoA <=> Hexanoyl-CoA + Acetyl-CoA. Hexanoyl-CoA + Acetyl-CoA <=> CoA + 3-Oxooctanoyl-CoA (R04747, EC 2.3.1.16). Catalysed by acetyl-CoA acyltransferase: Mlg_2110, Mlg_2125.
21. Hexanoyl-CoA => trans-Hex-2-enoyl-CoA. Hexanoyl-CoA + FAD <=> trans-Hex-2-enoyl-CoA + FADH2 (R04751, EC 1.3.99.-). Catalysed by acyl-CoA dehydrogenase: Mlg_2124, Mlg_2128.
22. trans-Hex-2-enoyl-CoA <=> (S)-Hydroxyhexanoyl-CoA. (S)-Hydroxyhexanoyl-CoA <=> trans-Hex-2-enoyl-CoA + H2O (R04749, EC 4.2.1.17). Catalysed by 3-hydroxyacyl-CoA dehydrogenase / enoyl-CoA hydratase / 3-hydroxybutyryl-CoA epimerase: Mlg_2111.
23. (S)-Hydroxyhexanoyl-CoA <=> 3-Oxohexanoyl-CoA. (S)-Hydroxyhexanoyl-CoA + NAD+ <=> 3-Oxohexanoyl-CoA + NADH + H+ (R04748, EC 1.1.1.35). Catalysed by 3-hydroxyacyl-CoA dehydrogenase / enoyl-CoA hydratase / 3-hydroxybutyryl-CoA epimerase: Mlg_2111; 3-hydroxyacyl-CoA dehydrogenase: Mlg_2126.
24. 3-Oxohexanoyl-CoA <=> Butanoyl-CoA + Acetyl-CoA. Acetyl-CoA + Butanoyl-CoA <=> CoA + 3-Oxohexanoyl-CoA (R01177, EC 2.3.1.16, 2.3.1.9). Catalysed by acetyl-CoA C-acetyltransferase: Mlg_0688, Mlg_2706; acetyl-CoA acyltransferase: Mlg_2110, Mlg_2125.
25. Butanoyl-CoA <=> Crotonoyl-CoA. Butanoyl-CoA + FAD <=> FADH2 + Crotonoyl-CoA (R01175, EC 1.3.99.-). Catalysed by acyl-CoA dehydrogenase: Mlg_2124, Mlg_2128.
26. Crotonoyl-CoA <=> (S)-3-Hydroxybutanoyl-CoA. (S)-3-Hydroxybutanoyl-CoA <=> Crotonoyl-CoA + H2O (R03026, EC 4.2.1.17). Catalysed by 3-hydroxyacyl-CoA dehydrogenase / enoyl-CoA hydratase / 3-hydroxybutyryl-CoA epimerase: Mlg_2111.
27. (S)-3-Hydroxybutanoyl-CoA <=> Acetoacetyl-CoA. (S)-3-Hydroxybutanoyl-CoA + NAD+ <=> Acetoacetyl-CoA + NADH + H+ (R01975, EC 1.1.1.35). Catalysed by 3-hydroxyacyl-CoA dehydrogenase / enoyl-CoA hydratase / 3-hydroxybutyryl-CoA epimerase: Mlg_2111; 3-hydroxyacyl-CoA dehydrogenase: Mlg_2126.
28. Acetoacetyl-CoA <=> Acetyl-CoA. 2 Acetyl-CoA <=> CoA + Acetoacetyl-CoA (R00238, EC 2.3.1.16, 2.3.1.9). Catalysed by acetyl-CoA C-acetyltransferase: Mlg_0688, Mlg_2706; acetyl-CoA acyltransferase: Mlg_2110, Mlg_2125.

Fatty acid biosynthesis, initiation (module M00082, complete in this genome)
1. Acetyl-CoA => Malonyl-CoA. ATP + Acetyl-CoA + HCO3- <=> ADP + Orthophosphate + Malonyl-CoA (R00742, EC 6.4.1.2). Catalysed by acetyl-CoA carboxylase, biotin carboxylase subunit: Mlg_0026; acetyl-CoA carboxylase carboxyl transferase subunit alpha: Mlg_1843; acetyl-CoA carboxylase carboxyl transferase subunit beta: Mlg_1238; acetyl-CoA carboxylase biotin carboxyl carrier protein: Mlg_0025.
2. Malonyl-CoA => Malonyl-[acyl-carrier protein]. Malonyl-CoA + Acyl-carrier protein <=> CoA + Malonyl-[acyl-carrier protein] (R01626, EC 2.3.1.39). Catalysed by [acyl-carrier-protein] S-malonyltransferase: Mlg_1422.
3. From the substrate of step 1: Acetyl-CoA => Acetyl-[acyl-carrier protein]. Reaction R01624. No gene is listed for this step.
4. Acetyl-[acyl-carrier protein] + Malonyl-[acyl-carrier protein] => Acetoacetyl-[acp]. Reaction R04355 (Mlg_1373, Mlg_1419), as in step 1 of module M00083.
* Alternative to steps 3-4: Acetyl-CoA + Malonyl-[acyl-carrier protein] => Acetoacetyl-[acp]. Acetyl-CoA + Malonyl-[acyl-carrier protein] <=> Acetoacetyl-[acp] + CoA + CO2 (R10707, EC 2.3.1.180). Catalysed by 3-oxoacyl-[acyl-carrier-protein] synthase III: Mlg_1423.

Further reactions
* Hexadecanoic acid => Palmitoyl-CoA. ATP + Hexadecanoic acid + CoA <=> AMP + Palmitoyl-CoA + Diphosphate (R01280, EC 6.2.1.3). Catalysed by long-chain-fatty-acid---CoA ligase: Mlg_1601, Mlg_2127, Mlg_2490.
* Hexadecanoyl-[acp] => 3-Oxostearoyl-[acp]. Hexadecanoyl-[acp] + Malonyl-[acyl-carrier protein] <=> 3-Oxostearoyl-[acp] + Acyl-carrier protein + CO2 (R07762, EC 2.3.1.179, 2.3.1.41). Catalysed by 3-oxoacyl-[acyl-carrier-protein] synthase I: Mlg_1373; 3-oxoacyl-[acyl-carrier-protein] synthase II: Mlg_1419.
* 3-Oxostearoyl-[acp] => (3R)-3-Hydroxyoctadecanoyl-[acyl-carrier protein]. 3-Oxostearoyl-[acp] + NADPH + H+ <=> (3R)-3-Hydroxyoctadecanoyl-[acyl-carrier protein] + NADP+ (R07763, EC 1.1.1.100). Catalysed by 3-oxoacyl-[acyl-carrier protein] reductase: Mlg_1421.
* (3R)-3-Hydroxyoctadecanoyl-[acyl-carrier protein] => (2E)-Octadecenoyl-[acp]. (3R)-3-Hydroxyoctadecanoyl-[acyl-carrier protein] <=> (2E)-Octadecenoyl-[acp] + H2O (R07764, EC 2.3.1.-, 4.2.1.-). Catalysed by 3-hydroxyacyl-[acyl-carrier-protein] dehydratase: Mlg_1853.
* (2E)-Octadecenoyl-[acp] => Octadecanoyl-[acyl-carrier protein]. (2E)-Octadecenoyl-[acp] + NADH + H+ <=> Octadecanoyl-[acyl-carrier protein] + NAD+ (R07765, EC 1.3.1.9). Catalysed by enoyl-[acyl-carrier protein] reductase I: Mlg_2277, Mlg_2379.

Modules complete in this genome
* beta-Oxidation, acyl-CoA synthesis (M00086)
* Fatty acid biosynthesis, initiation (M00082)
* Fatty acid biosynthesis, elongation (M00083)
* beta-Oxidation (M00087)
